A KEGG organism pathway
Organism: Acinetobacter sp. Z1 (Prokaryotes > Bacteria > other Gammaproteobacteria > Acinetobacter)
The steps and any description are KEGG's general ones. This genome's genes are matched to them by orthology.
Only part of this genome's gene assignments is listed here.

## Genes
- ppk1 (NGC85_04895): polyphosphate kinase [K00937; EC 2.7.4.1]
- pnp (NGC85_14975): polyribonucleotide nucleotidyltransferase [K00962; EC 2.7.7.8]
- eno (NGC85_07960): enolase 1/2/3 [K01689; EC 4.2.1.11]
- rho (NGC85_13640): transcription termination factor Rho [K03628]
- hfq (NGC85_06470): host factor-I protein [K03666]
- rhlB (NGC85_08985): ATP-dependent RNA helicase RhlB [K03732; EC 5.6.2.7]
- dnaK (NGC85_16740): molecular chaperone DnaK [K04043]
- groL (NGC85_04790): chaperonin GroEL [K04077; EC 5.6.1.7]
- rnr (NGC85_02400): ribonuclease R [K12573; EC 3.1.13.1]

The pathway described above: RNA degradation - Acinetobacter sp. Z1
KEGG pathway acik03018
Class: Genetic Information Processing > Folding, sorting and degradation

The correct processing, quality control and turnover of cellular RNA molecules are critical to many aspects in the expression of genetic information. In eukaryotes, two major pathways of mRNA decay exist and both pathways are initiated by poly(A) shortening of the mRNA. In the 5' to 3' pathway, this is followed by decapping which then permits the 5' to 3' exonucleolytic degradation of transcripts. In the 3' to 5' pathway, the exosome, a large multisubunit complex, plays a key role. The exosome exists in archaeal cells, too. In bacteria, endoribonuclease E, a key enzyme involved in RNA decay and processing, organizes a protein complex called degradosome. RNase E or R interacts with the phosphate-dependent exoribonuclease polynucleotide phosphorylase, DEAD-box helicases, and additional factors in the RNA-degrading complex.
